Purine Nucleotides De Novo Biosynthesis (SMP0439216)

Organism: Acinetobacter baumannii ATCC 17978
Category: Metabolite Pathway / Metabolic
Propagated by homology from SMP0000927

Description
The biosynthesis of purine nucleotides is a complex process that begins with a phosphoribosyl pyrophosphate. This compound interacts with water and L-glutamine through a amidophosphoribosyl transferase resulting in a pyrophosphate, L-glutamic acid and a 5-phosphoribosylamine. The latter compound proceeds to interact with a glycine through an ATP driven phosphoribosylamine-glycine ligase resulting in the addition of glycine to the compound. This reaction releases an ADP, a phosphate, a hydrogen ion and a N1-(5-phospho-β-D-ribosyl)glycinamide. The latter compound interacts with formic acid, through an ATP driven phosphoribosylglycinamide formyltransferase 2 resulting in a phosphate, an ADP, a hydrogen ion and a 5-phosphoribosyl-N-formylglycinamide. The latter compound interacts with L-glutamine, and water through an ATP-driven phosphoribosylformylglycinamide synthetase resulting in a release of a phosphate, an ADP, a hydrogen ion, a L-glutamic acid and a 2-(formamido)-N1-(5-phospho-D-ribosyl)acetamidine. The latter compound interacts with an ATP driven phosphoribosylformylglycinamide cyclo-ligase resulting in a release of ADP, a phosphate, a hydrogen ion and a 5-aminoimidazole ribonucleotide. The latter compound interacts with a hydrogen carbonate through an ATP driven N5-carboxyaminoimidazole ribonucleotide synthetase resulting in a release of a phosphate, an ADP, a hydrogen ion and a N5-carboxyaminoimidazole ribonucleotide.The latter compound then interacts with a N5-carboxyaminoimidazole ribonucleotide mutase resulting in a 5-amino-1-(5-phospho-D-ribosyl)imidazole-4-carboxylate. This compound interacts with an L-aspartic acid through an ATP driven phosphoribosylaminoimidazole-succinocarboxamide synthase resulting in a phosphate, an ADP, a hydrogen ion and a SAICAR. SAICAR interacts with an adenylosuccinate lyase resulting in a fumaric acid and an AICAR. AICAR interacts with a formyltetrahydrofolate through a AICAR transformylase / IMP cyclohydrolase resulting in a release of a tetrahydropterol mono-l-glutamate and a FAICAR. The latter compound, FAICAR, interacts in a reversible reaction through a AICAR transformylase / IMP cyclohydrolase resulting in a release of water and Inosinic acid. Inosinic acid can be metabolized to produce dGTP and dATP three different methods each. dGTP: Inosinic acid, water and NAD are processed by IMP dehydrogenase resulting in a release of NADH, a hydrogen ion and Xanthylic acid. Xanthylic acid interacts with L-glutamine, and water through an ATP driven GMP synthetase resulting in pyrophosphate, AMP, L-glutamic acid, a hydrogen ion and Guanosine monophosphate. The latter compound is the phosphorylated by reacting with an ATP driven guanylate kinase resulting in a release of ADP and a Gaunosine diphosphate. Guanosine diphosphate can be metabolized in three different ways: 1.-Guanosine diphosphate is phosphorylated by an ATP-driven nucleoside diphosphate kinase resulting in an ADP and a Guanosine triphosphate. This compound interacts with a reduced flavodoxin protein through a ribonucleoside-triphosphate reductase resulting in a oxidized flavodoxin a water moleculer and a dGTP 2.-Guanosine diphosphate interacts with a reduced NrdH glutaredoxin-like proteins through a ribonucleoside-diphosphate reductase 2 resulting in the release of an oxidized NrdH glutaredoxin-like protein, a water molecule and a dGDP. The dGDP is then phosphorylated by interacting with an ATP-driven nucleoside diphosphate kinase resulting in an ADP and dGTP. 3.-Guanosine diphosphate interacts with a reduced thioredoxin ribonucleoside diphosphate reductase 1 resulting in a release of a water molecule, an oxidized thioredoxin and a dGDP. The dGDP is then phosphorylated by interacting with an ATP-driven nucleoside diphosphate kinase resulting in an ADP and dGTP. dATP: Inosinic acid interacts with L-aspartic acid through an GTP driven adenylosuccinate synthase results in the release of GDP, a hydrogen ion, a phosphate and N(6)-(1,2-dicarboxyethyl)AMP. The latter compound is then cleaved by a adenylosuccinate lyase resulting in a fumaric acid and an Adenosine monophosphate. This compound is then phosphorylated by an adenylate kinase resulting in the release of ATP and an adenosine diphosphate. Adenosine diphosphate can be metabolized in three different ways: 1.-Adenosine diphosphate is involved in a reversible reaction by interacting with a hydrogen ion and a phosphate through a ATP synthase / thiamin triphosphate synthase resulting in a hydrogen ion, a water molecule and an Adenosine triphosphate. The adenosine triphosphate interacts with a reduced flavodoxin through a ribonucleoside-triphosphate reductase resulting in an oxidized flavodoxin, a water molecule and a dATP 2.- Adenosine diphosphate interacts with an reduced thioredoxin through a ribonucleoside diphosphate reductase 1 resulting in a release of a water molecule, a oxidized thioredoxin and a dADP. The dADP is then phosphorylated by a nucleoside diphosphate kinase resulting in the release of ADP and a dATP 3.- Adenosine diphosphate interacts with an reduced NrdH glutaredoxin-like protein through a ribonucleoside diphosphate reductase 2 resulting in a release of a water molecule, a oxidized glutaredoxin-like protein and a dADP. The dADP is then phosphorylated by a nucleoside diphosphate kinase resulting in the release of ADP and a dATP